Folate biosynthesis in Chondromyces crocatus
Subsystem of KBase model GCF_001189295.1, a genome-scale metabolic model of Chondromyces crocatus. It holds 13 reactions and 7 genes.
The model file names no subsystems; reactions are grouped by the subsystem or pathway that their identifiers have in BiGG, VMH, KEGG or MetaCyc, so a group may be only a fragment of its pathway.

1. chorismate:L-glutamine aminotransferase (rxn01257_c0), EC 2.6.1.85
   L-Glutamine + Chorismate <-> L-Glutamate + ADC  (cytosol)
   Genes: CMC5_RS25760 or CMC5_RS25760 or CMC5_RS22900

2. 7,8-dihydropteroate:L-glutamate ligase (ADP-forming) (rxn01603_c0), EC 6.3.2.12, 6.3.2.17
   ATP + L-Glutamate + Dihydropteroate -> ADP + Phosphate + H+ + Dihydrofolate  (cytosol)
   Genes: CMC5_RS14375

3. Tetrahydrofolate:L-glutamate gamma-ligase (ADP-forming) (rxn00689_c0), EC 6.3.2.17
   ATP + L-Glutamate + Tetrahydrofolate -> ADP + Phosphate + H+ + THF-L-glutamate  (cytosol)
   Genes: CMC5_RS14375

4. 4-amino-4-deoxychorismate pyruvate-lyase (rxn03841_c0), EC 4.1.3.38
   ADC -> Pyruvate + H+ + ABEE  (cytosol)

5. 2-amino-4-hydroxy-6-hydroxymethyl-7,8-dihydropteridine-diphosphate:4-aminobenzoate 2-amino-4-hydroxydihydropteridine-6-methenyltransferase (rxn02201_c0), EC 2.5.1.15
   ABEE + 2-Amino-4-hydroxy-6-hydroxymethyl-7-8-dihydropteridinediphosphate -> PPi + H+ + Dihydropteroate  (cytosol)
   Genes: CMC5_RS02065

6. 2-amino-4-hydroxy-6-hydroxymethyl-7,8-dihydropteridine:4-aminobenzoate 2-amino-4-hydroxydihydropteridine-6-methenyltransferase (rxn02200_c0), EC 2.5.1.15
   ABEE + 6-hydroxymethyl dihydropterin <-> H2O + Dihydropteroate  (cytosol)
   Genes: CMC5_RS02065

7. GTP 8,9-hydrolase (rxn00302_c0), EC 3.5.4.16
   H2O + GTP -> Formamidopyrimidine nucleoside triphosphate  (cytosol)
   Genes: CMC5_RS05495

8. formamidopyrimidine nucleoside triphosphate amidohydrolase (rxn03419_c0), EC 3.5.4.16
   H2O + Formamidopyrimidine nucleoside triphosphate <-> Formate + H+ + 2,5-Diaminopyrimidine nucleoside triphosphate  (cytosol)
   Genes: CMC5_RS05495

9. 2,5-Diaminopyrimidine nucleoside triphosphate mutase (rxn03421_c0), EC 3.5.4.16
   2,5-Diaminopyrimidine nucleoside triphosphate <-> 2,5-Diamino-6-(5'-triphosphoryl-3',4'-trihydroxy-2'-oxopentyl)- amino-4-oxopyrimidine  (cytosol)
   Genes: CMC5_RS05495

10. 2-Amino-4-hydroxy-6-(erythro-1,2,3-trihydroxypropyl) dihydropteridine triphosphate hydrolase (rxn03174_c0), EC 3.5.4.16
   2,5-Diamino-6-(5'-triphosphoryl-3',4'-trihydroxy-2'-oxopentyl)- amino-4-oxopyrimidine -> H2O + 7,8-Dihydroneopterin 3'-triphosphate  (cytosol)
   Genes: CMC5_RS05495

11. 2-Amino-4-hydroxy-6-(erythro-1,2,3-trihydroxypropyl) dihydropteridine triphosphate phosphohydrolase (alkaline optimum) (rxn03167_c0), EC 3.1.3.1
   3 H2O + 7,8-Dihydroneopterin 3'-triphosphate -> 3 Phosphate + 3 H+ + Dihydroneopterin  (cytosol)

12. 2-amino-4-hydroxy-6-(D-erythro-1,2,3-trihydroxypropyl)-7,8-dihydropteridine glycolaldehyde-lyase (rxn02504_c0), EC 4.1.2.25
   Dihydroneopterin <-> Glycolaldehyde + 6-hydroxymethyl dihydropterin  (cytosol)
   Genes: CMC5_RS37075

13. ATP:2-amino-4-hydroxy-6-hydroxymethyl-7,8-dihydropteridine 6'-pyrophosphotransferase (rxn02503_c0), EC 2.7.6.3
   ATP + 6-hydroxymethyl dihydropterin <-> AMP + H+ + 2-Amino-4-hydroxy-6-hydroxymethyl-7-8-dihydropteridinediphosphate  (cytosol)
   Genes: CMC5_RS40125